AGORA2 Escherichia coli EC1735: Propanoate metabolism
Organism: Escherichia coli EC1735
18 reactions and 31 genes.

reaction | equation | compartment | EC | gene rule | PMID
2-Hydroxybutyrate:NAD+ Oxidoreductase | 2-Hydroxybutyrate + NAD+ <-> 2-Oxobutanoate + H+ + NADH | cytosol | 1.1.1.27 | BE10_RS04380 | -
2-Oxobutanoate formate lyase | 2-Oxobutanoate + CoA -> Formate + Propanoyl-CoA | cytosol | 2.3.1.54 | BE10_RS06795 or BE10_RS06795 | -
2-Methylcitrate Synthase | H2O + Oxaloacetate + Propanoyl-CoA -> 2-methylcitrate(3-) + CoA + H+ | cytosol | 2.3.3.5 | (BE10_RS22670 or WP_001285914.1) or BE10_RS02140 | -
2-methylcitrate dehydratase | 2-methylcitrate(3-) -> (Z)-but-2-ene-1,2,3-tricarboxylate + H2O | cytosol | 4.2.1.79 | WP_001275870.1 or BE10_RS22665 | -
2-methylisocitrate dehydratase | (Z)-but-2-ene-1,2,3-tricarboxylate + H2O -> (2S,3R)-3-hydroxybutane-1,2,3-tricarboxylate | cytosol | 4.2.1.99 | - | -
methylisocitrate lyase | (2S,3R)-3-hydroxybutane-1,2,3-tricarboxylate <-> Pyruvate + Succinate | cytosol | 4.1.3.30 | BE10_RS22675 or WP_000052201.1 | -
Malonyl CoA pyruvate carboxytransferase | Malonyl-CoA + Pyruvate <-> Acetyl-CoA + Oxaloacetate | cytosol | - | BE10_RS00705 | -
S 2 Methyl 3 oxopropanoyl CoA pyruvate carboxyltransferase | (S)-methylmalonyl-CoA(5-) + Pyruvate <-> Oxaloacetate + Propanoyl-CoA | cytosol | - | BE10_RS00705 | -
Propanoyl-CoA:acetyl-CoA C-acyltransferase | choloyl-CoA(4-) + Propanoyl-CoA <-> 3alpha,7alpha,12alpha-trihydroxy-24-oxo-5beta-cholestan-26-oyl-CoA(4-) + CoA | cytosol | - | BE10_RS22625 or WP_001303121.1 | -
Phosphate acetyltransferase | phosphate + Propanoyl-CoA -> CoA + Propanoyl phosphate | cytosol | 2.3.1.8 | WP_000086716.1 or WP_000582946.1 or BE10_RS10710 | -
Propionate kinase | ADP + Propanoyl phosphate <-> ATP + Propionate | cytosol | 2.7.2.1 | (WP_000095707.1 or BE10_RS06790 or BE10_RS10715) or (WP_001301837.1 or BE10_RS06790) or (WP_001301837.1 or BE10_RS06790) | -
Acetate Coenzyme A Ligase (ADP-Forming) | ATP + CoA + Propionate -> ADP + phosphate + Propanoyl-CoA | cytosol | 6.2.1.13 | (WP_000010271.1 or BE10_RS22660) and (BE10_RS01775 or WP_000078217.1) | -
Acetyl Coenzyme A Synthase (Propionate) | ATP + CoA + Propionate -> AMP + Propanoyl-CoA + Diphosphate | cytosol | 6.2.1.17 | WP_000010271.1 or BE10_RS22660 | -
3-Hydroxypropionate Dehydrogenase | 3-hydroxypropionate + NAD+ <-> H+ + 3-oxopropanoate + NADH | cytosol | 1.1.1.59 | BE10_RS15120 | -
3-Oxopropanoate:NADP+ oxidoreductase (decarboxylating, CoA-acetylating) | CoA + 3-oxopropanoate + NADP+ <-> H+ + Malonyl-CoA + NADPH | cytosol | - | BE10_RS05410 or WP_000799956.1 | -
Acetoacetyl Coenzyme A:Acetate Coa-Transferase | Acetoacetate + ATP + CoA -> Acetoacetyl-CoA + AMP + Diphosphate | cytosol | 6.2.1.16 | unknown gene and (WP_000954308.1 or BE10_RS13660) | -
ATP:branched-chain-fatty-acid 1-phosphotransferase | ATP + H+ + Isobutyrate, 2-Methylpropanoate <-> 2-Methylpropanoyl phosphate + ADP | cytosol | - | WP_001290322.1 | -
Methylmalonyl-CoA mutase | Succinyl-CoA <-> (R)-methylmalonyl-CoA(5-) | cytosol | 5.4.99.2 | WP_000064252.1 or BE10_RS07745 | -